AGORA2 Staphylococcus aureus HI010, a genome-scale metabolic model of Staphylococcus aureus HI010: subsystems with one or two reactions

Polycyclic aromatic hydrocarbon degradation
1. Salicylate hydroxylase (EC 1.14.13.1)
   1-Hydroxy-2-naphthoate + 2 H+ + NADH + O2 => 1,2-Naphthalenediol + CO2 + H2O + NAD+  (cytosol)
   Genes: SUU_RS05440
2. salicylate,NADH:oxygen oxidoreductase (1-hydroxylating, decarboxylating), EC 1.14.13.1
   H+ + NADH + O2 + Salicylic acid, o-Hydroxybenzoic acid => Catechol + CO2 + H2O + NAD+  (cytosol)
   Genes: SUU_RS05440

Benzoate degradation
1. 4-oxalocrotonate tautomerase, EC 5.3.2.6
   2-Hydroxymuconate <=> 4-Oxalocrotonate  (cytosol)
   Genes: SUU_RS13870

Aminobenzoate degradation
1. 4-Nitrophenyl phosphate phosphohydrolase, EC 3.1.3.1, 3.1.3.2, 3.1.3.41
   4-nitrophenyl phosphate(2-) + H2O => H+ + phosphate + 4-Hydroxynitrobenzene, p-Nitrophenol  (cytosol)
   Genes: SUU_RS07015
2. Acylamide aminohydrolase, EC 3.5.1.4
   Benzamide + H2O => benzoate + Ammonium  (cytosol)
   Genes: SUU_RS17520

Methane metabolism
1. D-arabino-3-Hexulose 6-phosphate formaldehyde-lyase, EC 4.1.2.43
   formaldehyde + D-ribulose 5-phosphate(2-) <=> D-arabino-6-Phospho-hex-3-ulose  (cytosol)
   Genes: SUU_RS10200
2. 6-phospho-3-hexuloisomerase, EC 5.3.1.27
   D-arabino-6-Phospho-hex-3-ulose <=> D-Fructose 6-phosphate  (cytosol)
   Genes: SUU_RS10205

Oxidative phosphorylation
1. Cytochrome Cbb3 oxidase (Ubiquinol), EC 1.10.3.10
   4 H+ [cytosol] + 0.5 O2 [cytosol] + Ubiquinol-8 [cytosol] => H2O [cytosol] + 4 H+ [extracellular space] + Ubiquinone-8 [cytosol]
   Genes: 1156995.3.1648_10.peg or 1156995.3.1649_9.peg or 1156995.3.1650_11.peg or 1156995.3.1651_12.peg
2. Inorganic Diphosphatase, EC 3.6.1.1
   H2O + Diphosphate => H+ + 2 phosphate  (cytosol)
   Genes: SUU_RS17055

tRNA Charging
1. glutamyl-tRNA reductase, EC 1.2.1.70
   L-Glutamyl-tRNA(Glu) + H+ + NADPH => L-Glutamate 1-semialdehyde + NADP+ + tRNA (Glu)  (cytosol)
   Genes: SUU_RS15635
2. Glutamyl-tRNA synthetase, EC 6.1.1.17
   ATP + L-glutamate + tRNA (Glu) => AMP + L-Glutamyl-tRNA(Glu) + Diphosphate  (cytosol)
   Genes: SUU_RS09990

Miscellaneous
1. Carboxylic Acid Dissociation, EC 4.2.1.1
   CO2 + H2O <=> H+ + Bicarbonate  (cytosol)

Selenoamino acid metabolism
1. Cystathionine Gamma-Lyase, EC 4.4.1.1
   H2O + selenomethionine <=> 2-Oxobutanoate + Methaneselenol + Ammonium  (cytosol)
   Genes: 1156995.3.1105.peg

Biosynthesis of siderophore group nonribosomal peptides
1. isochorismatase, EC 3.3.2.1
   H2O + Isochorismate => 2,3-Dihydro-2,3-dihydroxybenzoate + Pyruvate  (cytosol)
   Genes: SUU_RS07105

Nitrogen metabolism
1. nitric oxide dioxygenase, EC 1.14.12.17
   NADH + 2 Nitric oxide + 2 O2 => H+ + NAD+ + 2 Nitrate  (cytosol)
   Genes: 1156995.3.896_87.peg
2. nitric oxide dioxygenase, EC 1.14.12.17
   NADPH + 2 Nitric oxide + 2 O2 => H+ + NADP+ + 2 Nitrate  (cytosol)
   Genes: 1156995.3.896_87.peg

Lipoate metabolism
1. RE1944, EC 2.3.1.65
   ATP + Lipoate <=> lipoyl-AMP(1-) + Diphosphate  (cytosol)
   Genes: SUU_RS09045 or SUU_RS12185

Sulfur metabolism
1. sulfite reductase (NADPH2), EC 1.8.1.2
   5 H+ + 3 NADPH + Sulfite => 3 H2O + Hydrogen sulfide + 3 NADP+  (cytosol)
   Genes: 1156995.3.558_15.peg
2. Thioredoxin reductase (EC 1.8.1.9)
   H+ + NADPH + Oxidized thioredoxin <=> NADP+ + Reduced thioredoxin  (cytosol)
   Genes: SUU_RS11270 or SUU_RS14440 or SUU_RS05780

Others
1. Peptide-methionine thioredoxin-disulfide S-oxidoreductase
   H2O + Peptide-L-methionine + Oxidized thioredoxin <=> Peptide-L-methionine (R)-S-oxide + Reduced thioredoxin  (cytosol)
   Genes: SUU_RS14175